Valine, leucine, and isoleucine metabolism in Helicobacter pylori HP250BSi
Subsystem of AGORA2 Helicobacter pylori HP250BSi, a genome-scale metabolic model of Helicobacter pylori HP250BSi, version 2.01. It holds 13 reactions and 7 genes.
Reactions are grouped by the subsystem they have in other AGORA2 strains.

- (S)-2-Aceto-2-hydroxybutanoate <=> (R)-3-Hydroxy-3-methyl-2-oxopentanoate in the cytoplasm. (S)-2-Aceto-2-hydroxybutanoate isomerase (EC 1.1.1.86, 5.4.99.3), encoded by WP_001949948.1 or HMPREF1447_RS05225 or WP_001949948.1 or HMPREF1447_RS05225. MetaNetX MNXR76597.
- (R)-2,3-Dihydroxy-3-methylpentanoate + NADP+ <=> (R)-3-Hydroxy-3-methyl-2-oxopentanoate + H+ + NADPH in the cytoplasm. (R)-2,3-Dihydroxy-3-methylpentanoate:NADP+ oxidoreductase (EC 1.1.1.86), encoded by HMPREF1447_RS05225 or WP_001949948.1 or HMPREF1447_RS05225 or WP_001949948.1. MetaNetX MNXR83171.
- 2-Oxoglutarate + L-isoleucine <=> 3-methyl-2-oxopentanoate + L-glutamate in the cytoplasm. Isoleucine Transaminase (EC 2.6.1.42), encoded by 1159075.3.682_18.peg. Rhea 24804; KEGG R02199; MetaNetX MNXR96228.
- 3-methyl-2-oxopentanoate + CoA + NAD+ => 2-methylbutanoyl-CoA(4-) + CO2 + NADH in the cytoplasm. 2-oxoisovalerate dehydrogenase (acylating; 3-methyl-2-oxopentanoate) (EC 1.2.1.25), no gene assigned. MetaNetX MNXR79602.
- 2-Oxoglutarate + L-leucine <=> 4-methyl-2-oxopentanoate + L-glutamate in the cytoplasm. Leucine Transaminase (EC 2.6.1.42, 2.6.1.6, 2.6.1.67), encoded by 1159075.3.682_18.peg. Rhea 18324; KEGG R01090; MetaNetX MNXR96229.
- 4-methyl-2-oxopentanoate + CoA + NAD+ <=> CO2 + Isovaleryl-CoA + NADH in the cytoplasm. 2-oxoisovalerate dehydrogenase (acylating; 4-methyl-2-oxopentaoate) (EC 1.2.1.25), no gene assigned. MetaNetX MNXR3955.
- 2-Oxoglutarate + L-valine <=> 3-methyl-2-oxobutanoate + L-glutamate in the cytoplasm. Valine Transaminase (EC 2.6.1.42, 2.6.1.6), encoded by 1159075.3.682_18.peg. KEGG R01214; MetaNetX MNXR96230.
- (R)-2,3-Dihydroxy-3-methylbutanoate + NADP+ <=> (S)-2-Acetolactate + H+ + NADPH in the cytoplasm. ketol-acid reductoisomerase (2,3-dihydroxy-3-methylbutanoate) (EC 1.1.1.86), encoded by 1159075.3.500.peg. MetaNetX MNXR69294.
- (S)-2-Acetolactate <=> 2-Oxo-3-hydroxyisovalerate in the cytoplasm. (S)-2-Acetolactate isomerase (EC 5.4.99.3, 1.1.1.86), encoded by 1159075.3.500.peg. MetaNetX MNXR74397.
- (R)-2,3-Dihydroxy-3-methylbutanoate + NADP+ <=> 2-Oxo-3-hydroxyisovalerate + H+ + NADPH in the cytoplasm. ketol-acid reductoisomerase (2,3-dihydroxy-3-methylbutanoate) (EC 1.1.1.86), encoded by 1159075.3.500.peg. MetaNetX MNXR74267.
- (S)-2-Aceto-2-hydroxybutanoate + H+ + NADPH <=> (R)-2,3-Dihydroxy-3-methylpentanoate + NADP+ in the cytoplasm. ketol-acid reductoisomerase (2-Acetolactate) (EC 1.1.1.86), encoded by 1159075.3.500.peg.
- 2-methylacetoacetyl-CoA(4-) + CoA => Acetyl-CoA + Propanoyl-CoA in the cytoplasm. 2-Methylacetyl-CoA thiolase (EC 2.3.1.16), encoded by HMPREF1447_RS02725. MetaNetX MNXR342.
- Acetoacetate + Succinyl-CoA <=> Acetoacetyl-CoA + Succinate in the cytoplasm. 3-oxoacid CoA-transferase (Succinyl-CoA: acetoacetate) (EC 2.8.3.5), encoded by HMPREF1447_RS02735 or HMPREF1447_RS02730. MetaNetX MNXR3946.